Lactobacillus salivarius strain KLF005 (Tjmoutinho/Lactobacillus): Glycerophospholipid metabolism
Organism: Ligilactobacillus salivarius
10 reactions and 9 genes.
The model file names no subsystems; reactions are grouped by the subsystem or pathway that their identifiers have in BiGG, VMH, KEGG or MetaCyc, so a group may be only a fragment of its pathway.

1. sn-Glycero-3-phosphocholine glycerophosphohydrolase, EC 3.1.4.2, 3.1.4.46
   H2O + Glycerophosphocholine → H+ + Glycerol-3-phosphate + Choline  (cytosol)
   Genes: 1624__SBML_DOTYSBML_DOT__peg_._1564 or 1624__SBML_DOTYSBML_DOT__peg_._1651

2. sn-Glycerol-3-phosphate:NADP+ 2-oxidoreductase, EC 1.1.1.94
   NADP + Glycerol-3-phosphate ⇌ NADPH + H+ + Glycerone-phosphate  (cytosol)
   Genes: 1624__SBML_DOTYSBML_DOT__peg_._802 or 1624__SBML_DOTYSBML_DOT__peg_._802

3. sn-Glycerol-3-phosphate:NAD+ 2-oxidoreductase, EC 1.1.1.8, 1.1.1.94
   NAD + Glycerol-3-phosphate ⇌ NADH + H+ + Glycerone-phosphate  (cytosol)
   Genes: 1624__SBML_DOTYSBML_DOT__peg_._802 or 1624__SBML_DOTYSBML_DOT__peg_._802

4. Acyl-CoA:glycerone-phosphate O-acyltransferase, EC 2.3.1.42
   Glycerone-phosphate + Acyl-CoA ⇌ CoA + Acylglycerone phosphate  (cytosol)
   Genes: 1624__SBML_DOTYSBML_DOT__peg_._1658 or 1624__SBML_DOTYSBML_DOT__peg_._1666

5. sn-Glycerol-3-phosphate:(acceptor) 2-oxidoreductase, EC 1.1.5.3, 1.1.99.5
   FAD + H+ + Glycerol-3-phosphate ⇌ Glycerone-phosphate + FADH2  (cytosol)
   Genes: 1624__SBML_DOTYSBML_DOT__peg_._2136

6. sn-Glycero-3-phosphoethanolamine glycerophosphohydrolase, EC 3.1.4.2, 3.1.4.46
   H2O + Glycerophosphoethanolamine ⇌ H+ + Glycerol-3-phosphate + Aminoethanol  (cytosol)
   Genes: 1624__SBML_DOTYSBML_DOT__peg_._1564 or 1624__SBML_DOTYSBML_DOT__peg_._1651

7. CTP:sn-glycerol-3-phosphate cytidylyltransferase, EC 2.7.7.39
   CTP + Glycerol-3-phosphate → PPi + CDPglycerol  (cytosol)

8. ethanolamine ammonia-lyase (acetaldehyde-forming), EC 4.3.1.7
   Aminoethanol ⇌ NH3 + Acetaldehyde  (cytosol)
   Genes: 1624__SBML_DOTYSBML_DOT__peg_._1879

9. ATP:choline phosphotransferase, EC 2.7.1.32
   ATP + Choline ⇌ ADP + H+ + Phosphocholine  (cytosol)
   Genes: 1624__SBML_DOTYSBML_DOT__peg_._449

10. CTP:ethanolamine-phosphate cytidylyltransferase, EC 2.7.7.14
   CTP + Phosphoethanolamine ⇌ PPi + CDPethanolamine  (cytosol)
   Genes: 1624__SBML_DOTYSBML_DOT__peg_._1760